Unconfirmed_Organism:_Clostridioides_difficile_630_SEED_model (opencobra/COBRA.papers): Cysteine and methionine metabolism
Organism: Clostridioides difficile 630
21 reactions and 28 genes.
The model file names no subsystems; reactions are grouped by the subsystem or pathway that their identifiers have in BiGG, VMH, KEGG or MetaCyc, so a group may be only a fragment of its pathway.

1. acetyl CoA L serine O acetyltransferase, EC 2.3.1.30
   Acetyl-CoA + L-Serine → CoA + O-Acetyl-L-serine  (cytosol_0)
   Genes: CDIF630_RS08920

2. O3 acetyl L serine hydrogen sulfide 2 amino 2 carboxyethyltransferase, EC 2.5.1.47, 2.5.1.65
   H2S + O-Acetyl-L-serine → Acetate + L-Cysteine  (cytosol_0)
   Genes: KNZ77_RS08190 [WP_004454499.1] or CDIF630_RS08915 or CDIF630_RS09295

3. L Cysteine hydrogen sulfide lyase deaminating pyruvate forming, EC 4.1.99.1, 4.4.1.1, 4.4.1.28
   H2O + L-Cysteine → NH3 + Pyruvate + H+ + H2S  (cytosol_0)
   Genes: CDIF630_RS15020 or CDIF630_RS14810

4. 3-Mercaptopyruvate:cyanide sulfurtransferase, EC 2.8.1.2
   Sulfite + Mercaptopyruvate ⇌ Pyruvate + H2S2O3  (cytosol_0)
   Genes: CDIF630_RS02075 or WP_009895370.1

5. 3-sulfolactate bisulfite-lyase, EC 4.4.1.24
   3-Sulfolactate ⇌ Pyruvate + Sulfite  (cytosol_0)
   Genes: KNZ77_RS05530 [WP_003419037.1] or CDIF630_RS06480

6. O acetyl L homoserine acetate lyase L homocysteine forming
   H2S2O3 + O-Acetyl-L-homoserine + trdrd → Acetate + H+ + Sulfite + Homocysteine + trdox  (cytosol_0)
   Genes: CDIF630_RS10165

7. S-Adenosyl-L-methionine:L-homocysteine S-methyltransferase, EC 2.1.1.10
   S-Adenosyl-L-methionine + Homocysteine → S-Adenosyl-homocysteine + L-Methionine + H+  (cytosol_0)
   Genes: KNZ77_RS18120 [WP_009903830.1]

8. S-Adenosyl-L-homocysteine homocysteinylribohydrolase, EC 3.2.2.9
   H2O + S-Adenosyl-homocysteine ⇌ Adenine + S-Ribosylhomocysteine  (cytosol_0)
   Genes: (CDIF630_RS14200 or CDIF630_RS14385) and (CDIF630_RS14385 or CDIF630_RS14200)

9. Methylthioadenosine methylthioribohydrolase, EC 3.2.2.16, 3.2.2.9
   H2O + 5-Methylthioadenosine ⇌ Adenine + 5-Methylthio-D-ribose  (cytosol_0)
   Genes: (CDIF630_RS14200 or CDIF630_RS14385) and (CDIF630_RS14385 or CDIF630_RS14200)

10. S-Adenosyl-L-homocysteine hydrolase, EC 3.3.1.1
   H2O + S-Adenosyl-homocysteine ⇌ Homocysteine + Adenosine  (cytosol_0)
   Genes: CDIF630_RS19840

11. 5-Methyltetrahydrofolate:L-homocysteine S-methyltransferase, EC 2.1.1.13
   Homocysteine + 5-Methyltetrahydrofolate ⇌ L-Methionine + Tetrahydrofolate  (cytosol_0)
   Genes: (CDIF630_RS09665 or CDIF630_RS19660) or CDIF630_RS19665

12. ATP L methionine S adenosyltransferase, EC 2.5.1.6
   H2O + ATP + L-Methionine → Phosphate + PPi + S-Adenosyl-L-methionine + H+  (cytosol_0)
   Genes: CDIF630_RS01200

13. S adenosyl L methionine carboxy lyase 5 deoxy 5 adenosyl3 aminopropylmethylsulfonium forming, EC 4.1.1.50
   S-Adenosyl-L-methionine + H+ → CO2 + S-Adenosylmethioninamine  (cytosol_0)
   Genes: CDIF630_RS05120

14. S-Adenosylmethioninamine:putrescine 3-aminopropyltransferase, EC 2.5.1.16
   Putrescine + S-Adenosylmethioninamine → H+ + 5-Methylthioadenosine + Spermidine  (cytosol_0)
   Genes: CDIF630_RS05125

15. L-methionine:oxidized-thioredoxin S-oxidoreductase, EC 1.8.4.13, 1.8.4.14
   H2O + L-Methionine + trdox ⇌ L-Methionine S-oxide + trdrd  (cytosol_0)
   Genes: CDIF630_RS12075

16. O4 succinyl L homoserine hydrogen sulfide S 3 amino 3 carboxypropyltransferase, EC 2.5.1.-, 2.5.1.48
   H2S + O-Succinyl-L-homoserine → Succinate + Homocysteine  (cytosol_0)
   Genes: CDIF630_RS10165

17. O acetyl L homoserine hydrogen sulfide S 3 amino 3 carboxypropyltransferase, EC 2.5.1.49, 4.2.99.10
   H2S + O-Acetyl-L-homoserine → Acetate + Homocysteine  (cytosol_0)
   Genes: CDIF630_RS10165

18. Acetyl-CoA:L-homoserine O-acetyltransferase, EC 2.3.1.31
   Acetyl-CoA + L-Homoserine → CoA + O-Acetyl-L-homoserine  (cytosol_0)
   Genes: CDIF630_RS11360

19. 3-Mercaptolactate:NAD+ oxidoreductase, EC 1.1.1.27
   NAD + 3-Mercaptolactate ⇌ NADH + H+ + Mercaptopyruvate  (cytosol_0)
   Genes: CDIF630_RS12065 or WP_011861477.1

20. rxn01905, EC 1.4.1.-
   H2O + NAD + 3-Sulfinoalanine ⇌ NADH + NH3 + H+ + 3-Sulfinopyruvate  (cytosol_0)
   Genes: CDIF630_RS02870

21. Succinyl-CoA:L-homoserine O-succinyltransferase, EC 2.3.1.46
   Succinyl-CoA + L-Homoserine → CoA + O-Succinyl-L-homoserine  (cytosol_0)
   Genes: KNZ77_RS09025 [WP_003439436.1] or CDIF630_RS10170